One subsystem of The Consensus Genome-Scale Metabolic Model of Yeast (hongzhonglu/digital_cell_course), a genome-scale metabolic model of Saccharomyces cerevisiae S288C: 4 reactions and 1 gene.

- 4-diphospho-1D-myo-inositol pentakisphosphate + ATP + H+ → 4,5-bis(diphospho)-1D-myo-inositol tetrakisphosphate + ADP in the cytoplasm. 4PP-IP5 pyrophosphorylation to 4,5-PP2-IP4 (EC 2.7.4.21), encoded by KCS1. PMID 17412958. model.S(601,57) curated (PR #222) | model.S(610,57) curated (PR #222)
- ATP + myo-inositol hexakisphosphate → 5-diphospho-1D-myo-inositol pentakisphosphate + ADP in the cytoplasm. 5-diphosphoinositol-1,2,3,4,6-pentakisphosphate synthase (EC 2.7.4.21), encoded by KCS1. PMID 11956213. KEGG R09087; MetaNetX MNXR101584. model.S(601,66) curated (PR #222)
- 6-diphospho-1D-myo-inositol pentakisphosphate + ATP + H+ → 5,6-bis(diphospho)-1D-myo-inositol tetrakisphosphate + ADP in the cytoplasm. 6PP-IP5 pyrophosphorylation to 5,6-PP2-IP4 (EC 2.7.4.21), encoded by KCS1. PMID 17412958. alternative MetaNetX ID MNXR112453 (PR #220) | alternative KEGG ID R08964 (PR #220) | model.S(601,76) curated (PR #222) | model.S(610,76) curated (PR #222)
- ATP + 2 H+ + myo-inositol 1,3,4,5,6-pentakisphosphate + 2 phosphate → 5,6-bis(diphospho)-1D-myo-inositol tetrakisphosphate + ADP + 2 H2O in the cytoplasm. diphosphoinositol-1,3,4,6-tetrakisphosphate synthase (EC 2.7.4.21), encoded by KCS1. PMID 11956213. model.S(601,315) curated (PR #222)

Subsystem: Phosphatidylinositol signaling system